# Protein export - Burkholderia mallei ATCC 23344
KEGG pathway bma03060
Organism: Burkholderia mallei ATCC 23344 (Prokaryotes > Bacteria > Betaproteobacteria > Burkholderia)
Derived from the reference map by orthology, which does not show that the pathway is active here.
Class: Genetic Information Processing > Folding, sorting and degradation

Genes
* secY (BMA2612): preprotein translocase, SecY subunit [K03076]
* secE (BMA2647): preprotein translocase, SecE subunit [K03073]
* secG (BMA1831): preprotein translocase, SecG subunit [K03075]
* secD (BMA2385): protein-export membrane protein SecD [K03072]
* secF (BMA2384): protein-export membrane protein SecF [K03074]
* BMA2386: preprotein translocase, YajC subunit [K03210]
* BMA3397: inner membrane protein, 60 kDa [K03217]
* secA (BMA2540): preprotein translocase, SecA subunit [K03070; EC 7.4.2.8]
* secB (BMA3205): protein-export protein SecB [K03071]
* ffh (BMA2514): signal recognition particle protein [K03106; EC 3.6.5.4]
* ftsY (BMA3127): signal recognition particle-docking protein FtsY [K03110]
* BMA2703: twin-arginine translocation protein, TatA/E family [K03116]
* tatB (BMA2702): Sec-independent protein translocase protein TatB [K03117]
* tatC (BMA2701): Sec-independent protein translocase TatC [K03118]
* lepB (BMA0542): signal peptidase I [K03100; EC 3.4.21.89]
* lspA (BMA2243): lipoprotein signal peptidase [K03101; EC 3.4.23.36]
